One subsystem of Caenorhabditis_elegans_metabolic_network_model_iCEL1273 (LewisLabUCSD/celegans_reconciliation), a genome-scale metabolic model of Caenorhabditis elegans: 7 reactions and 6 genes.

reaction | equation | compartment | EC | gene rule | PMID
ATP:pantothenate 4-phosphotransferase | ATP + (R)-Pantothenate -> D-4'-Phosphopantothenate + ADP + H+ | cytosol | - | pnk-1 or pnk-4 | -
(R)-4-Phosphopantothenate:L-cysteine ligase (ATP-dependent) | D-4'-Phosphopantothenate + ATP + L-Cysteine -> N-((R)-4-Phosphopantothenoyl)-L-cysteine + AMP + H+ + Diphosphate | cytosol | - | Y71H2AM.6 | -
N-[(R)-4-Phosphopantothenoyl]-L-cysteine carboxy-lyase | N-((R)-4-Phosphopantothenoyl)-L-cysteine + H+ -> CO2 + Pantetheine 4'-phosphate | cytosol | - | ppcd-1 [F25H9.6] | -
(R)-4-Phosphopantothenate:L-cysteine ligase (CTP-dependent) | D-4'-Phosphopantothenate + CTP + L-Cysteine -> N-((R)-4-Phosphopantothenoyl)-L-cysteine + CMP + H+ + Diphosphate | cytosol | - | Y71H2AM.6 | -
ATP:pantetheine-4-phosphate adenylyltransferase | ATP + H+ + Pantetheine 4'-phosphate <-> Dephospho-CoA + Diphosphate | mitochondria | - | Y65B4A.8 | -
ATP:dephospho-CoA 3-phosphotransferase | ATP + Dephospho-CoA -> ADP + CoA + H+ | mitochondria | - | T05G5.5 or Y65B4A.8 | -
Boundary reactions, cytosol, leaves the system: Coenzyme A.

Genes: Y71H2AM.6, pnk-1, pnk-4, ppcd-1, Y65B4A.8, T05G5.5

Subsystem: Pantothenate and CoA biosynthesis